One subsystem of model_merged_ori (HerbertYao/algal-pcFBA), a genome-scale metabolic model of Chlamydomonas reinhardtii: 26 reactions and 21 genes.

1. chitobiosyldiphosphodolichol beta-mannosyltransferase
   PP-Dol(-a1)GlcNAc(4-b1)GlcNAc [cytosol] + GDP-D-mannose [cytosol] + 4.2735 enzyme_BDMT -> PP-Dol(-a1)GlcNAc(4-b1)GlcNAc(4-b1)Man [cytosol] + GDP [cytosol] + H+ [cytosol] + 4.2735 enzyme_BDMT_rev
   Genes: Cre12.g516550

2. alpha-1,3-mannosyltransferase (doldpglcnacglcnacmanman)
   PP-Dol(-a1)GlcNAc(4-b1)GlcNAc(4-b1)Man [cytosol] + GDP-D-mannose [cytosol] + 4.2735 enzyme_G13MT -> PP-Dol(-a1)GlcNAc(4-b1)GlcNAc(4-b1)Man(3-a1)Man [cytosol] + GDP [cytosol] + H+ [cytosol] + 4.2735 enzyme_G13MT_rev
   Genes: Cre02.g095147

3. alpha-1,6-mannosyltransferase (doldpglcnacglcnacman(man)man)
   PP-Dol(-a1)GlcNAc(4-b1)GlcNAc(4-b1)Man(3-a1)Man [cytosol] + GDP-D-mannose [cytosol] + 4.2735 enzyme_G16MT -> PP-Dol(-a1)GlcNAc(4-b1)GlcNAc(4-b1)Man[(6-a1)Man](3-a1)Man [cytosol] + GDP [cytosol] + H+ [cytosol] + 4.2735 enzyme_G16MT_rev
   Genes: Cre02.g095147

4. alpha-1,2-mannosyltransferase (doldpglcnacglcnacman(man)manman)
   PP-Dol(-a1)GlcNAc(4-b1)GlcNAc(4-b1)Man[(6-a1)Man](3-a1)Man [cytosol] + GDP-D-mannose [cytosol] + 4.2735 enzyme_G12MT1 -> PP-Dol(-a1)GlcNAc(4-b1)GlcNAc(4-b1)Man[(6-a1)Man](3-a1)Man(2-a1)Man [cytosol] + GDP [cytosol] + H+ [cytosol] + 4.2735 enzyme_G12MT1_rev
   Genes: Cre01.g058521

5. alpha-1,2-mannosyltransferase (doldpglcnacglcnacman(man)manmanman)
   PP-Dol(-a1)GlcNAc(4-b1)GlcNAc(4-b1)Man[(6-a1)Man](3-a1)Man(2-a1)Man [cytosol] + GDP-D-mannose [cytosol] + 4.2735 enzyme_G12MT2 -> PP-Dol(-a1)GlcNAc(4-b1)GlcNAc(4-b1)Man[(6-a1)Man](3-a1)Man(2-a1)Man(2-a1)Man [cytosol] + GDP [cytosol] + H+ [cytosol] + 4.2735 enzyme_G12MT2_rev
   Genes: Cre01.g058521

6. dolichyl-phosphate-mannose-glycolipid alpha-mannosyltransferase (doldpglcnacglcnacman(manman)manmanman)
   PP-Dol(-a1)GlcNAc(4-b1)GlcNAc(4-b1)Man[(6-a1)Man](3-a1)Man(2-a1)Man(2-a1)Man + Dolichyl phosphate D-mannose -> PP-Dol(-a1)GlcNAc(4-b1)GlcNAc(4-b1)Man[(6-a1)Man(3-a1)Man](3-a1)Man(2-a1)Man(2-a1)Man + Dolichol phosphate + H+  (cytosol)

7. alpha-1,2-mannosyltransferase (doldpglcnacglcnacman(manmanman)manmanman)
   PP-Dol(-a1)GlcNAc(4-b1)GlcNAc(4-b1)Man[(6-a1)Man(3-a1)Man](3-a1)Man(2-a1)Man(2-a1)Man + Dolichyl phosphate D-mannose -> PP-Dol(-a1)GlcNAc(4-b1)GlcNAc(4-b1)Man[(6-a1)Man(3-a1)Man(2-a1)Man](3-a1)Man(2-a1)Man(2-a1)Man + Dolichol phosphate + H+  (cytosol)

8. dolichyl-phosphate-mannose-glycolipid alpha-mannosyltransferase (doldpglcnacglcnacman(man(man)manman)manmanman)
   PP-Dol(-a1)GlcNAc(4-b1)GlcNAc(4-b1)Man[(6-a1)Man(3-a1)Man(2-a1)Man](3-a1)Man(2-a1)Man(2-a1)Man + Dolichyl phosphate D-mannose -> PP-Dol(-a1)GlcNAc(4-b1)GlcNAc(4-b1)Man[(6-a1)Man[(6-a1)Man](3-a1)Man(2-a1)Man](3-a1)Man(2-a1)Man(2-a1)Man + Dolichol phosphate + H+  (cytosol)

9. alpha-1,2-mannosyltransferase (doldpglcnacglcnacman(man(manman)manman)manmanman)
   PP-Dol(-a1)GlcNAc(4-b1)GlcNAc(4-b1)Man[(6-a1)Man[(6-a1)Man](3-a1)Man(2-a1)Man](3-a1)Man(2-a1)Man(2-a1)Man + Dolichyl phosphate D-mannose -> PP-Dol(-a1)GlcNAc(4-b1)GlcNAc(4-b1)Man[(6-a1)Man[(6-a1)Man(2-a1)Man](3-a1)Man(2-a1)Man](3-a1)Man(2-a1)Man(2-a1)Man + Dolichol phosphate + H+  (cytosol)

10. alpha-1,3-glucosyltransferase (doldpglcnacglcnacman(man(manman)manman)manmanmanglc)
   PP-Dol(-a1)GlcNAc(4-b1)GlcNAc(4-b1)Man[(6-a1)Man[(6-a1)Man(2-a1)Man](3-a1)Man(2-a1)Man](3-a1)Man(2-a1)Man(2-a1)Man [cytosol] + Dolichyl beta-D-glucosyl phosphate [cytosol] + 4.2735 enzyme_DOLPGT1 -> PP-Dol(-a1)GlcNAc(4-b1)GlcNAc(4-b1)Man[(6-a1)Man[(6-a1)Man(2-a1)Man](3-a1)Man(2-a1)Man](3-a1)Man(2-a1)Man(2-a1)Man(3-a1)Glc [cytosol] + Dolichol phosphate [cytosol] + H+ [cytosol] + 4.2735 enzyme_DOLPGT1_rev
   Genes: Cre16.g690150

11. alpha-1,3-glucosyltransferase (doldpglcnacglcnacman(man(manman)manman)manmanmanglcglc)
   PP-Dol(-a1)GlcNAc(4-b1)GlcNAc(4-b1)Man[(6-a1)Man[(6-a1)Man(2-a1)Man](3-a1)Man(2-a1)Man](3-a1)Man(2-a1)Man(2-a1)Man(3-a1)Glc [cytosol] + Dolichyl beta-D-glucosyl phosphate [cytosol] + 4.2735 enzyme_DOLPGT2 -> PP-Dol(-a1)GlcNAc(4-b1)GlcNAc(4-b1)Man[(6-a1)Man[(6-a1)Man(2-a1)Man](3-a1)Man(2-a1)Man](3-a1)Man(2-a1)Man(2-a1)Man(3-a1)Glc(3-a1)Glc [cytosol] + Dolichol phosphate [cytosol] + H+ [cytosol] + 4.2735 enzyme_DOLPGT2_rev
   Genes: Cre09.g414250

12. alpha-1,2-glucosyltransferase (doldpglcnacglcnacman(man(manman)manman)manmanmanglcglcglc)
   PP-Dol(-a1)GlcNAc(4-b1)GlcNAc(4-b1)Man[(6-a1)Man[(6-a1)Man(2-a1)Man](3-a1)Man(2-a1)Man](3-a1)Man(2-a1)Man(2-a1)Man(3-a1)Glc(3-a1)Glc + Dolichyl beta-D-glucosyl phosphate -> PP-Dol(-a1)GlcNAc(4-b1)GlcNAc(4-b1)Man[(6-a1)Man[(6-a1)Man(2-a1)Man](3-a1)Man(2-a1)Man](3-a1)Man(2-a1)Man(2-a1)Man(3-a1)Glc(3-a1)Glc(2-a1)Glc + Dolichol phosphate + H+  (cytosol)

13. dolichyl-diphosphooligosaccharide-protein glycotransferase
   protein-linked asparagine residue (N-glycosylation site) [cytosol] + PP-Dol(-a1)GlcNAc(4-b1)GlcNAc(4-b1)Man[(6-a1)Man[(6-a1)Man(2-a1)Man](3-a1)Man(2-a1)Man](3-a1)Man(2-a1)Man(2-a1)Man(3-a1)Glc(3-a1)Glc(2-a1)Glc [cytosol] + 4.2735 enzyme_DOLASNT -> Asn(-b1)GlcNAc(4-b1)GlcNAc(4-b1)Man[(6-a1)Man[(6-a1)Man(2-a1)Man](3-a1)Man(2-a1)Man](3-a1)Man(2-a1)Man(2-a1)Man(3-a1)Glc(3-a1)Glc(2-a1)Glc [cytosol] + Dolichyl diphosphate [cytosol] + 3 H+ [cytosol] + 4.2735 enzyme_DOLASNT_rev
   Genes: Cre12.g523300 and Cre14.g614100 and (Cre09.g387245 or Cre07.g330100) and Cre08.g368450

14. mannosyl-oligosaccharide glucosidase (asnglcnacglcnacman(man(manman)manman)manmanmanglcglc) (glc-A)
   Asn(-b1)GlcNAc(4-b1)GlcNAc(4-b1)Man[(6-a1)Man[(6-a1)Man(2-a1)Man](3-a1)Man(2-a1)Man](3-a1)Man(2-a1)Man(2-a1)Man(3-a1)Glc(3-a1)Glc(2-a1)Glc [cytosol] + H2O [cytosol] + 4.2735 enzyme_MG1A -> Asn(-b1)GlcNAc(4-b1)GlcNAc(4-b1)Man[(6-a1)Man[(6-a1)Man(2-a1)Man](3-a1)Man(2-a1)Man](3-a1)Man(2-a1)Man(2-a1)Man(3-a1)Glc(3-a1)Glc [cytosol] + alpha-D-glucose [cytosol] + 4.2735 enzyme_MG1A_rev
   Genes: Cre13.g579734

15. glucan 1,3-alpha-glucosidase (asnglcnacglcnacman(man(manman)manman)manmanmanglc) (glc-A)
   Asn(-b1)GlcNAc(4-b1)GlcNAc(4-b1)Man[(6-a1)Man[(6-a1)Man(2-a1)Man](3-a1)Man(2-a1)Man](3-a1)Man(2-a1)Man(2-a1)Man(3-a1)Glc(3-a1)Glc [cytosol] + H2O [cytosol] + 4.2735 enzyme_MG2A -> Asn(-b1)GlcNAc(4-b1)GlcNAc(4-b1)Man[(6-a1)Man[(6-a1)Man(2-a1)Man](3-a1)Man(2-a1)Man](3-a1)Man(2-a1)Man(2-a1)Man(3-a1)Glc [cytosol] + alpha-D-glucose [cytosol] + 4.2735 enzyme_MG2A_rev
   Genes: Cre03.g190500

16. glucan 1,3-alpha-glucosidase (asnglcnacglcnacman(man(manman)manman)manmanman) (glc-A)
   Asn(-b1)GlcNAc(4-b1)GlcNAc(4-b1)Man[(6-a1)Man[(6-a1)Man(2-a1)Man](3-a1)Man(2-a1)Man](3-a1)Man(2-a1)Man(2-a1)Man(3-a1)Glc [cytosol] + H2O [cytosol] + 4.2735 enzyme_MG3A -> Asn(-b1)GlcNAc(4-b1)GlcNAc(4-b1)Man[(6-a1)Man[(6-a1)Man(2-a1)Man](3-a1)Man(2-a1)Man](3-a1)Man(2-a1)Man(2-a1)Man [cytosol] + alpha-D-glucose [cytosol] + 4.2735 enzyme_MG3A_rev
   Genes: Cre03.g190500

17. mannosyl-oligosaccharide 1,2-alpha-mannosidase (asnglcnacglcnacman(man(man)man)man)
   Asn(-b1)GlcNAc(4-b1)GlcNAc(4-b1)Man[(6-a1)Man[(6-a1)Man(2-a1)Man](3-a1)Man(2-a1)Man](3-a1)Man(2-a1)Man(2-a1)Man [cytosol] + 4 H2O [cytosol] + 4.2735 enzyme_MM1 -> Asn(-b1)GlcNAc(4-b1)GlcNAc(4-b1)Man[(6-a1)Man[(6-a1)Man](3-a1)Man](3-a1)Man [cytosol] + 4 D-Mannose [cytosol] + 4.2735 enzyme_MM1_rev
   Genes: Cre07.g336600 or Cre06.g301600

18. mannosyl-oligosaccharide 1,3-1,6-alpha-mannosidase (asnglcnacglcnacman(man)man)
   Asn(-b1)GlcNAc(4-b1)GlcNAc(4-b1)Man[(6-a1)Man[(6-a1)Man](3-a1)Man](3-a1)Man [cytosol] + 2 H2O [cytosol] + 4.2735 enzyme_MM2 -> Asn(-b1)GlcNAc(4-b1)GlcNAc(4-b1)Man[(6-a1)Man](3-a1)Man [cytosol] + 2 D-Mannose [cytosol] + 4.2735 enzyme_MM2_rev
   Genes: Cre10.g437950

19. glucan 1,3-alpha-glucosidase (asnglcnacglcnacman(man(manman)manman)manmanman) (glc-B)
   Asn(-b1)GlcNAc(4-b1)GlcNAc(4-b1)Man[(6-a1)Man[(6-a1)Man(2-a1)Man](3-a1)Man(2-a1)Man](3-a1)Man(2-a1)Man(2-a1)Man(3-a1)Glc [cytosol] + H2O [cytosol] + 4.2735 enzyme_MG3B -> Asn(-b1)GlcNAc(4-b1)GlcNAc(4-b1)Man[(6-a1)Man[(6-a1)Man(2-a1)Man](3-a1)Man(2-a1)Man](3-a1)Man(2-a1)Man(2-a1)Man [cytosol] + beta-D-glucose [cytosol] + 4.2735 enzyme_MG3B_rev
   Genes: Cre03.g190500

20. glucan 1,3-alpha-glucosidase (asnglcnacglcnacman(man(manman)manman)manmanmanglc) (glc-B)
   Asn(-b1)GlcNAc(4-b1)GlcNAc(4-b1)Man[(6-a1)Man[(6-a1)Man(2-a1)Man](3-a1)Man(2-a1)Man](3-a1)Man(2-a1)Man(2-a1)Man(3-a1)Glc(3-a1)Glc [cytosol] + H2O [cytosol] + 4.2735 enzyme_MG2B -> Asn(-b1)GlcNAc(4-b1)GlcNAc(4-b1)Man[(6-a1)Man[(6-a1)Man(2-a1)Man](3-a1)Man(2-a1)Man](3-a1)Man(2-a1)Man(2-a1)Man(3-a1)Glc [cytosol] + beta-D-glucose [cytosol] + 4.2735 enzyme_MG2B_rev
   Genes: Cre03.g190500

21. mannosyl-oligosaccharide glucosidase (asnglcnacglcnacman(man(manman)manman)manmanmanglcglc) (glc-B)
   Asn(-b1)GlcNAc(4-b1)GlcNAc(4-b1)Man[(6-a1)Man[(6-a1)Man(2-a1)Man](3-a1)Man(2-a1)Man](3-a1)Man(2-a1)Man(2-a1)Man(3-a1)Glc(3-a1)Glc(2-a1)Glc [cytosol] + H2O [cytosol] + 4.2735 enzyme_MG1B -> Asn(-b1)GlcNAc(4-b1)GlcNAc(4-b1)Man[(6-a1)Man[(6-a1)Man(2-a1)Man](3-a1)Man(2-a1)Man](3-a1)Man(2-a1)Man(2-a1)Man(3-a1)Glc(3-a1)Glc [cytosol] + beta-D-glucose [cytosol] + 4.2735 enzyme_MG1B_rev
   Genes: Cre13.g579734

22. dolichyl-diphosphate phosphohydrolase, EC 3.6.1.43
   Dolichyl diphosphate [cytosol] + H2O [cytosol] + 4.2735 enzyme_DOLDPP -> Dolichol phosphate [cytosol] + H+ [cytosol] + Phosphate [cytosol] + 4.2735 enzyme_DOLDPP_rev
   Genes: Cre06.g295250

23. dolichyl-phosphate beta-D-mannosyltransferase
   Dolichol phosphate [cytosol] + GDP-D-mannose [cytosol] + 4.2735 enzyme_DOLPMT -> Dolichyl phosphate D-mannose [cytosol] + GDP [cytosol] + 4.2735 enzyme_DOLPMT_rev
   Genes: Cre03.g150950

24. UDP-GlcNAc:dolichyl-phosphate N-acetylglucosaminephosphotransferase
   Dolichol phosphate [cytosol] + 2 H+ [cytosol] + UDP-N-acetyl-D-glucosamine [cytosol] + 4.2735 enzyme_GLCNACPT -> PP-Dol(-a1)GlcNAc [cytosol] + UMP [cytosol] + 4.2735 enzyme_GLCNACPT_rev
   Genes: Cre16.g663100

25. UDP-GlcNAc:dolichyl-pyrophosphoryl-GlcNAc GlcNAc transferase
   PP-Dol(-a1)GlcNAc [cytosol] + UDP-N-acetyl-D-glucosamine [cytosol] + 4.2735 enzyme_GLCNACT -> PP-Dol(-a1)GlcNAc(4-b1)GlcNAc [cytosol] + H+ [cytosol] + UDP [cytosol] + 4.2735 enzyme_GLCNACT_rev
   Genes: Cre13.g585850 or Cre16.g669950

26. dolichyl-phosphate beta-glucosyltransferase, EC 2.4.1.117
   Dolichol phosphate [cytosol] + UDP-glucose [cytosol] + 4.2735 enzyme_UDPDOLPT -> Dolichyl beta-D-glucosyl phosphate [cytosol] + UDP [cytosol] + 4.2735 enzyme_UDPDOLPT_rev
   Genes: Cre16.g652850

Subsystem: N-Glycan biosynthesis